One subsystem of Path2Models BMID000000140820, a genome-scale metabolic model of Coxiella burnetii (strain CbuK_Q154): 26 reactions and 42 genes.
The model assigns no subsystems; reactions are grouped by the KEGG pathway of their KEGG reaction, so a group may be only a fragment of its pathway. Arrows are two-way because the pipeline did not curate directions.

1. Succinate:CoA ligase (ADP-forming), EC 6.2.1.4, 6.2.1.5
   ADP + phosphate + succinyl-CoA(5-) ⇌ CoA + succinate(2-) + ATP  (intracellular)
   Genes: CbuK_1468 or CbuK_1469

2. Succinate:(acceptor) oxidoreductase, EC 1.3.5.1, 1.3.99.1
   H(+) + succinate(2-) + FAD ⇌ H(+) + FADH2 + fumarate(2-)  (intracellular)
   Genes: CbuK_1472 or CbuK_1473 or CbuK_1474 or CbuK_1475

3. (S)-malate hydro-lyase (fumarate-forming), EC 4.2.1.2
   H2O + fumarate(2-) ⇌ (S)-malate  (intracellular)
   Genes: CbuK_0965 or MetaCyc_GHWU_963_MONOMER

4. (S)-malate:NAD+ oxidoreductase, EC 1.1.1.299, 1.1.1.37, 1.1.1.38
   H(+) + NADH(2-) + oxaloacetate ⇌ NAD(+) + (S)-malate  (intracellular)
   Genes: CbuK_1102 or MetaCyc_GHWU_1100_MONOMER

5. succinyl-CoA:malate CoA-transferase, EC 2.8.3.-
   succinyl-CoA(5-) + (S)-malate ⇌ (S)-malyl-CoA + succinate(2-)  (intracellular)
   Genes: CbuK_1468 or CbuK_1469

6. (S)-3-Hydroxybutanoyl-CoA:NAD+ oxidoreductase, EC 1.1.1.157, 1.1.1.211, 1.1.1.35
   H(+) + NADH(2-) + acetoacetyl-CoA(4-) ⇌ (S)-3-hydroxybutanoyl-CoA(4-) + NAD(+)  (intracellular)
   Genes: CbuK_1262

7. (S)-3-Hydroxybutanoyl-CoA hydro-lyase, EC 4.2.1.-, 4.2.1.116, 4.2.1.17, 4.2.1.55
   H2O + crotonoyl-CoA(4-) ⇌ (S)-3-hydroxybutanoyl-CoA(4-)  (intracellular)
   Genes: CbuK_1262

8. 5-methyltetrahydrofolate:NAD+ oxidoreductase, EC 1.5.1.20
   H(+) + NADH(2-) + (6R)-5,10-methylenetetrahydrofolate ⇌ 5-methyltetrahydrofolate(2-) + NAD(+)  (intracellular)
   Genes: CbuK_2094 or MetaCyc_GHWU_2089_MONOMER

9. isocitrate hydro-lyase (cis-aconitate-forming), EC 4.2.1.3
   H2O + cis-aconitate(3-) ⇌ isocitrate(3-)  (intracellular)
   Genes: CbuK_0289

10. Isocitrate:NADP+ oxidoreductase (decarboxylating), EC 1.1.1.42
   CO(2) + 2-oxoglutarate + NADPH ⇌ NADP(+) + isocitrate(3-)  (intracellular)
   Genes: CbuK_1064

11. 3-oxopropanoate:NADP+ oxidoreductase (CoA-malonylating), EC 1.2.1.-, 1.2.1.18, 1.2.1.75
   H(+) + malonyl-CoA(5-) + NADPH ⇌ CoA + 3-oxopropanoate + NADP(+)  (intracellular)
   Genes: CbuK_0910

12. 5,10-methylenetetrahydrofolate:NADP+ oxidoreductase, EC 1.5.1.5
   (6R)-5,10-methylenetetrahydrofolate + NADP(+) ⇌ (6R)-5,10-methenyltetrahydrofolate + NADPH  (intracellular)
   Genes: CbuK_0508 or MetaCyc_GHWU_506_MONOMER

13. 5,10-Methenyltetrahydrofolate 5-hydrolase (decyclizing), EC 3.5.4.9, 6.3.4.3
   H2O + (6R)-5,10-methenyltetrahydrofolate ⇌ H(+) + 10-formyltetrahydrofolate(2-)  (intracellular)
   Genes: CbuK_0508 or MetaCyc_GHWU_506_MONOMER

14. Formate:tetrahydrofolate ligase (ADP-forming), EC 3.5.4.9, 6.3.4.3
   ATP + formate + (6S)-5,6,7,8-tetrahydrofolate ⇌ 10-formyltetrahydrofolate(2-) + ADP + phosphate  (intracellular)
   Genes: CbuK_0270 or CbuK_0532 or MetaCyc_GHWU_506_MONOMER

15. citrate hydro-lyase (cis-aconitate-forming), EC 4.2.1.3, 4.2.1.4
   H2O + cis-aconitate(3-) ⇌ citrate  (intracellular)
   Genes: CbuK_0289 or MetaCyc_GHWU_288_MONOMER

16. acetyl-CoA:oxaloacetate C-acetyltransferase [(pro-S)-carboxymethyl-forming, ADP-phosphorylating], EC 2.3.3.8, 4.1.3.6
   CoA + citrate + ATP ⇌ acetyl-CoA(4-) + oxaloacetate + ADP + phosphate  (intracellular)
   Genes: CbuK_1483 or CbuK_0565

17. Acetyl-CoA:acetyl-CoA C-acetyltransferase, EC 2.3.1.16, 2.3.1.9
   CoA + acetoacetyl-CoA(4-) ⇌ 2 acetyl-CoA(4-)  (intracellular)
   Genes: CbuK_0865 or CbuK_1263

18. Acetyl-CoA:carbon-dioxide ligase (ADP-forming), EC 6.4.1.2
   H(+) + malonyl-CoA(5-) + ADP + phosphate ⇌ acetyl-CoA(4-) + ATP + bicarbonate  (intracellular)
   Genes: CbuK_0281 or CbuK_0282 or CbuK_0758 or CbuK_1738

19. pyruvate:ferredoxin 2-oxidoreductase (CoA-acetylating), EC 1.2.7.-, 1.2.7.1
   H(+) + CO(2) + reduced ferredoxin + acetyl-CoA(4-) ⇌ CoA + oxidized ferredoxin + pyruvate  (intracellular)
   Genes: CbuK_1396 or CbuK_1397 or CbuK_1398 or CbuK_1561 or CbuK_1562 or CbuK_1616 or CbuK_1617 or CbuK_1618

20. 2-oxoglutarate:ferredoxin oxidoreductase (decarboxylating), EC 1.2.7.3
   2 H(+) + CO(2) + 2 reduced ferredoxin + succinyl-CoA(5-) ⇌ CoA + 2 oxidized ferredoxin + 2-oxoglutarate  (intracellular)
   Genes: CbuK_1396 or CbuK_1470 or CbuK_1471

21. ATP:pyruvate,water phosphotransferase, EC 2.7.9.2
   H2O + pyruvate + ATP ⇌ 2 H(+) + AMP + phosphoenolpyruvate + phosphate  (intracellular)
   Genes: CbuK_0075

22. phosphate:oxaloacetate carboxy-lyase (adding phosphate;phosphoenolpyruvate-forming), EC 4.1.1.31
   H(+) + oxaloacetate + phosphate ⇌ CO(2) + H2O + phosphoenolpyruvate  (intracellular)
   Genes: CbuK_2142

23. Acetate:CoA ligase (AMP-forming), EC 6.2.1.1
   diphosphate(3-) + AMP + acetyl-CoA(4-) ⇌ CoA + acetate + ATP  (intracellular)
   Genes: MetaCyc_GHWU_1176_MONOMER

24. ATP:acetate phosphotransferase, EC 2.7.2.1, 2.7.2.15
   acetyl phosphate(2-) + ADP ⇌ acetate + ATP  (intracellular)

25. acetyl-CoA:phosphate acetyltransferase, EC 2.3.1.8
   CoA + acetyl phosphate(2-) ⇌ acetyl-CoA(4-) + phosphate  (intracellular)

26. 3-Hydroxypropionyl-CoA hydro-lyase, EC 4.2.1.116, 4.2.1.17
   H2O + acryloyl-CoA(4-) ⇌ 3-hydroxypropanoyl-CoA(4-)  (intracellular)
   Genes: CbuK_1262

Subsystem: Carbon fixation pathways in prokaryotes